Purine and Pyrimidine Biosynthesis in an organism or community that the file does not name
Subsystem of iUMN146_1321 (pascalaldo/bigg_models_data), a genome-scale metabolic model of an organism or community that the file does not name. It holds 26 reactions and 22 genes.

- 5-amino-1-(5-phospho-D-ribosyl)imidazole-4-carboxylate ⇌ 5-phosphoribosyl-5-carboxyaminoimidazole in the cytosol. phosphoribosylaminoimidazole carboxylase (mutase rxn) (EC 5.4.99.18), encoded by UM146_14745.
- Carbamoyl phosphate + L-Aspartate → Phosphate + H+ + N-Carbamoyl-L-aspartate in the cytosol. aspartate carbamoyltransferase (EC 2.1.3.2), encoded by (UM146_21485 and UM146_21490) or UM146_21490.
- (S)-Dihydroorotate + H2O ⇌ H+ + N-Carbamoyl-L-aspartate in the cytosol. dihydroorotase (EC 3.5.2.3), encoded by UM146_12020.
- H2O + L-Glutamine + UTP + ATP → Phosphate + CTP + 2 H+ + L-Glutamate + ADP in the cytosol. CTP synthase (glutamine) (EC 6.3.4.2), encoded by UM146_02670.
- (S)-Dihydroorotate + Ubiquinone-8 → Ubiquinol-8 + Orotate in the cytosol. dihydoorotic acid dehydrogenase (quinone8), encoded by UM146_12850.
- Orotidine 5'-phosphate + Diphosphate ⇌ Orotate + 5-Phospho-alpha-D-ribose 1-diphosphate in the cytosol. orotate phosphoribosyltransferase (EC 2.4.2.10), encoded by UM146_18365.
- H2O + L-Glutamine + 5-Phospho-alpha-D-ribose 1-diphosphate → 5-Phospho-beta-D-ribosylamine + Diphosphate + L-Glutamate in the cytosol. glutamine phosphoribosyldiphosphate amidotransferase (EC 2.4.2.14), encoded by UM146_05250.
- Glycine + 5-Phospho-beta-D-ribosylamine + ATP ⇌ Phosphate + H+ + N1-(5-Phospho-D-ribosyl)glycinamide + ADP in the cytosol. phosphoribosylglycinamide synthase (EC 6.3.4.13), encoded by UM146_16635.
- 10-Formyltetrahydrofolate + N1-(5-Phospho-D-ribosyl)glycinamide ⇌ N2-Formyl-N1-(5-phospho-D-ribosyl)glycinamide + 5,6,7,8-Tetrahydrofolate + H+ in the cytosol. phosphoribosylglycinamide formyltransferase (EC 2.1.2.2), encoded by UM146_04225.
- N2-Formyl-N1-(5-phospho-D-ribosyl)glycinamide + H2O + L-Glutamine + ATP → Phosphate + 2-(Formamido)-N1-(5-phospho-D-ribosyl)acetamidine + H+ + L-Glutamate + ADP in the cytosol. phosphoribosylformylglycinamidine synthase (EC 6.3.5.3), encoded by UM146_03935.
- 2-(Formamido)-N1-(5-phospho-D-ribosyl)acetamidine + ATP → Phosphate + 2 H+ + 5-amino-1-(5-phospho-D-ribosyl)imidazole + ADP in the cytosol. phosphoribosylaminoimidazole synthase (EC 6.3.3.1), encoded by UM146_04230.
- Bicarbonate + 5-amino-1-(5-phospho-D-ribosyl)imidazole + ATP → Phosphate + 5-phosphoribosyl-5-carboxyaminoimidazole + H+ + ADP in the cytosol. phosphoribosylaminoimidazole carboxylase (EC 6.3.4.18), encoded by UM146_14750.
- 10-Formyltetrahydrofolate + 5-Amino-1-(5-Phospho-D-ribosyl)imidazole-4-carboxamide ⇌ 5,6,7,8-Tetrahydrofolate + 5-Formamido-1-(5-phospho-D-ribosyl)imidazole-4-carboxamide in the cytosol. phosphoribosylaminoimidazolecarboxamide formyltransferase (EC 2.1.2.3), encoded by UM146_16630.
- IMP + H2O ⇌ 5-Formamido-1-(5-phospho-D-ribosyl)imidazole-4-carboxamide in the cytosol. IMP cyclohydrolase (EC 2.1.2.3, 3.5.4.10), encoded by UM146_16630.
- N1-(5-Phospho-D-ribosyl)glycinamide + Formate + ATP → Phosphate + N2-Formyl-N1-(5-phospho-D-ribosyl)glycinamide + H+ + ADP in the cytosol. GAR transformylase-T (EC 2.1.2, 2.1.2.-), encoded by UM146_07910.
- Menaquinone 8 + (S)-Dihydroorotate → Menaquinol 8 + Orotate in the cytosol. dihydroorotic acid (menaquinone-8), encoded by UM146_12850.
- Orotidine 5'-phosphate + H+ → CO2 + UMP in the cytosol. orotidine-5'-phosphate decarboxylase (EC 4.1.1.23), encoded by UM146_10365.
- L-Aspartate + 5-amino-1-(5-phospho-D-ribosyl)imidazole-4-carboxylate + ATP → Phosphate + ADP + (S)-2-[5-Amino-1-(5-phospho-D-ribosyl)imidazole-4-carboxamido]succinate + H+ in the cytosol. phosphoribosylaminoimidazolesuccinocarboxamide synthase (EC 6.3.2.6), encoded by UM146_04285.
- (S)-2-[5-Amino-1-(5-phospho-D-ribosyl)imidazole-4-carboxamido]succinate ⇌ 5-Amino-1-(5-Phospho-D-ribosyl)imidazole-4-carboxamide + Fumarate in the cytosol. adenylosuccinate lyase (EC 4.3.2.2), encoded by UM146_11660.
- N6-(1,2-Dicarboxyethyl)-AMP ⇌ Fumarate + AMP in the cytosol. adenylsuccinate lyase (EC 4.3.2.2), encoded by UM146_11660.
- Fumarate + (S)-Dihydroorotate → Succinate + Orotate in the cytosol. Fumarate dependent DHORD (EC 1.3.98.1), no gene assigned.
- L-Aspartate + ATP + 5-amino-1-(5-phospho-D-ribosyl)imidazole-4-carboxylate ⇌ Phosphate + (S)-2-[5-Amino-1-(5-phospho-D-ribosyl)imidazole-4-carboxamido]succinate + H+ + ADP in the cytosol. phosphoribosylaminoimidazolesuccinocarboxamide synthase, encoded by UM146_04285.
- GTP + L-Aspartate + IMP → Phosphate + N6-(1,2-Dicarboxyethyl)-AMP + GDP + 2 H+ in the cytosol. adenylosuccinate synthase (EC 6.3.4.4), encoded by UM146_21120.
- 2 H+ + GMP + NADPH → Ammonium + NADP+ + IMP in the cytosol. GMP reductase (EC 1.7.1.7), encoded by UM146_23305.
- H2O + NAD+ + IMP → NADH + H+ + Xanthosine 5'-phosphate in the cytosol. IMP dehydrogenase (EC 1.1.1.205), encoded by UM146_04180.
- H2O + L-Glutamine + Xanthosine 5'-phosphate + ATP → AMP + Diphosphate + 2 H+ + GMP + L-Glutamate in the cytosol. GMP synthase (EC 6.3.5.2), encoded by UM146_04185.

Genes: UM146_11660, UM146_21120, UM146_16630, UM146_14750, UM146_14745, UM146_21485, UM146_21490, UM146_02670, UM146_12850, UM146_12020, UM146_04225, UM146_07910, UM146_05250, UM146_23305, UM146_04185, UM146_04180, UM146_10365, UM146_18365, UM146_16635, UM146_04230, UM146_04285, UM146_03935